Generated from BioCyc Pathway/Genome Database (bernardnguyen/RetSynth): genome-scale metabolic model of an organism or community that the file does not name (continued)
- autoinducer AI-2 biosynthesis I: 2, 0
- sterculate biosynthesis: 2, 1
- PWY-6219, PWY-1782, PWY-5788: 2, 6
- FeMo cofactor biosynthesis: 2, 3
- peptidoglycan biosynthesis IV (Enterococcus faecium): 2, 1
- quercetin gentiotetraside biosynthesis: 2, 1
- willardiine and isowillardiine biosynthesis: 2, 0
- parathion degradation: 2, 2
- beta myrcene degradation: 2, 1
- L-dopa and L-dopachrome biosynthesis: 2, 1
- alginate degradation: 2, 1
- theobromine biosynthesis II (via xanthine): 2, 0
- PWY-6421, PWY1G-126: 2, 2
- pinolenate and coniferonate biosynthesis: 2, 1
- luteolin biosynthesis: 2, 2
- PWY-6123, DENOVOPURINE2-PWY, PRPP-PWY, PWY-6124, PWY-841: 2, 4
- PWY-702, PWY-724: 2, 3
- PWY-6217, PWY-6216: 2, 2
- dimethylsulfoniopropanoate biosynthesis II (Spartina): 2, 0
- putrebactin biosynthesis: 2, 1
- N-acetylglutaminylglutamine amide biosynthesis: 2, 2
- 1,4-dihydroxy-6-naphthoate biosynthesis I: 2, 2
- chlorzoxazone degradation: 2, 1
- phloridzin biosynthesis: 2, 1
- PWY0-1573, PWY0-1567, PWY0-1568, PWY-7279, PWY-7269, PWY-7245: 2, 4
- PWY-6069, PWY-6068: 2, 8
- PWY-5386, METHGLYUT-PWY: 2, 7
- TOLUENE-DEG-DIOL-PWY, PWY-6954, PWY-5179, PWY-5183: 2, 5
- PWY-5443, THREOCAT-PWY, P381-PWY, PWY-5507: 2, 3
- P141-PWY, PWY-5724: 2, 2
- anthranilate degradation II (aerobic): 2, 1
- zerumbone biosynthesis: 2, 2
- 2,4-dichlorophenoxyacetate degradation: 2, 3
- diphthamide biosynthesis II (eukaryotes): 2, 2
- 3-chlorotoluene degradation I: 2, 5
- PWY-3261, PWY-5114: 2, 4
- peptidoglycan biosynthesis I (meso-diaminopimelate containing): 2, 2
- PWY-6922, CITRULBIO-PWY, PWY-5004, PWY-5737, PROUT-PWY: 2, 4
- PWY-7539, PWY-6147, PWY-6612, ALL-CHORISMATE-PWY, FOLSYN-PWY, PWY-6797: 2, 4
- 4-hydroxyacetophenone degradation: 2, 3
- 3,3'-disulfanediyldipropannoate degradation: 2, 3
- CYSTEINE-DEG-PWY, PWY-5328: 2, 2
- raspberry ketone biosynthesis: 2, 3
- 4-hydroxycoumarin and dicoumarol biosynthesis: 2, 2
- L-tryptophan degradation X (mammalian, via tryptamine): 2, 2
- capsaicin biosynthesis: 2, 1
- PWY-7286, PWY-7283: 2, 5
- arctigenin and isoarctigenin biosynthesis: 2, 3
- 5-(methoxycarbonylmethoxy)uridine biosynthesis: 2, 2
- PWY-6138, PWY-6145: 2, 4
- sulfolactate degradation I: 2, 3
- PWY-5406, PWY-5433: 2, 1
- PWY-361, PWY-6039, PWY-6040: 2, 6
- PWY-5744, PWY-7024: 2, 2
- PWY-7015, PWY-7020, PWY-7021: 2, 4
- PWY4FS-6, PHOSLIPSYN2-PWY: 2, 4
- PWY-7401, CENTBENZCOA-PWY, PWY-5184, BENZCOA-PWY, PWY-7402, P321-PWY: 2, 0
- PWY-7117, PWY-7115: 2, 3
- geranyl beta-primeveroside biosynthesis: 2, 2
- echinenone and zeaxanthin biosynthesis (Synechocystis): 2, 2
- factor 420 polyglutamylation: 2, 1
- PWY-2201, PWY-5497, P164-PWY: 2, 3
- (9Z)-tricosene biosynthesis: 2, 1
- PWY-6728, PWY-561, PWY-5690, PWY-5464, TCA, TCA-GLYOX-BYPASS, GLYCOLYSIS-TCA-GLYOX-BYPASS, PWY66-398, PWY-7384, PWY-7389, PWY-5913, PWY-7254, PWY-6969, P105-PWY, PWY-5392, P42-PWY, PWY-6146, P23-PWY, FERMENTATION-PWY, REDCITCYC, P108-PWY, PWY-5088: 2, 8
- mycothiol-mediated detoxification: 2, 2
- icosapentaenoate biosynthesis I (lower eukaryotes): 2, 0
- (E,E)-4,8,12-trimethyltrideca-1,3,7,11-tetraene biosynthesis: 2, 2
- PWY-5290, PWY-6326: 2, 4
- PWY-6961, PWY-6959: 2, 0
- PWY-6613, FOLSYN-PWY, PWY-6121, PWY-841, PWY-6277: 2, 3
- PWY-7040, PWY-6345, PWY-6346: 2, 6
- PWY-6287, PWY-5942, PWY-7393, PWY-6475, CAROTENOID-PWY: 2, 6
- gramine biosynthesis: 2, 1
- PWY-5049, PWY-5071: 2, 2
- (R)-canadine biosynthesis: 2, 0
- PWY-7773, P343-PWY, PWY-7772, PWY-7002, PWY-6094, PWY-6093, PWY-6087, PWY-6084, PWY-5488, PWY-7081, PWY-6200, PCPDEG-PWY, PWY-6193, GAMMAHEXCHLORDEG-PWY, PWY-6178, PWY-6107, PWY-6089, 14DICHLORBENZDEG-PWY, PWY-6041, PWY-5487: 2, 15
- PWY-6381, PWY-6375, PWY-6376: 2, 5
- 3,4-dichlorobenzoate degradation: 2, 2
- dimethylsulfoniopropanoate degradation II (cleavage): 2, 1
- PWY-7002, PWY-5487: 2, 9
- PWY-6223, P281-PWY, PWY-7044: 2, 4
- acetone degradation I (to methylglyoxal): 2, 2
- L-ascorbate biosynthesis III: 2, 1
- creatinine degradation III: 2, 0
- PWY-7299, PWY-7305: 2, 3
- pyrimidine deoxyribonucleotides biosynthesis from CTP: 2, 5
- 1,3-dichlorobenzene degradation: 2, 5
- nitrobenzene degradation I: 2, 3
- Kdo8N transfer to lipid IVA: 2, 2
- PWY-6343, PWY-5710: 2, 3
- PWY-7097, PWY-6338: 2, 1
- PWY-5901, PWY-5903, PWY-6374, ENTBACSYN-PWY, ALL-CHORISMATE-PWY: 2, 6
- L-rhamnose degradation III: 2, 2
- glucosylglycerate biosynthesis I: 2, 2
- PWY-5129, PWY3DJ-12, PWY-7277, SPHINGOLIPID-SYN-PWY: 2, 11
- PWY-5531, PWY-5529, HEMESYN2-PWY, PWY0-1415: 2, 3
- PWY-7138, PWY-3901: 2, 8
- nostoxanthin biosynthesis: 2, 4
- hypotaurine degradation: 2, 1
- beta-D-mannosyl phosphomycoketide biosynthesis: 2, 0
- PWY-3961, PWY-4242: 2, 0
- PWY-7308, P344-PWY: 2, 5
- PWY-361, PWY-6320, PWY-6039, PWY-6040: 2, 8
- 4-amino-3-hydroxybenzoate degradation: 2, 2
- PWY-5394, PWY-5405: 2, 3
- PWY-7431, PWY6666-2: 2, 4
- capsanthin and capsorubin biosynthesis: 2, 1
- PWY-7128, PWY-6993, PWY-722, PWY-5062: 2, 6
- indole-3-acetate biosynthesis II: 2, 0
- PWY-2503, PWY-5430, PWY-6954, PWY-5178, PWY-2504, PWY-6957, PWY-5183: 2, 8
- PWY-5169, PWY-5724: 2, 4
- PWY-5140, PWY-7105: 2, 1
- mucin core 3 and core 4 O-glycosylation: 2, 0
- N6-L-threonylcarbamoyladenosine37-modified tRNA biosynthesis: 2, 4
- phenylphenalenone biosynthesis: 2, 0
- styrene degradation: 2, 2
- PWY-7131, PWY-6749: 2, 4
- juvenile hormone III biosynthesis II: 2, 2
- mannosylglycerate biosynthesis I: 2, 2
- hordatine biosynthesis: 2, 1
- phospholipid remodeling (phosphatidylcholine, yeast): 2, 11
- CHLOROPHYLL-SYN, PWY-7159, PWY-5531, PWY-5529: 2, 12
- terephthalate degradation: 2, 4
- 3-hydroxypropanoate/4-hydroxybutanate cycle: 2, 3
- GDPRHAMSYN-PWY, PWY-7323: 2, 2
- ceramide degradation: 2, 2
- myricetin gentiobioside biosynthesis: 2, 4
- pterostilbene biosynthesis: 2, 1
- pyruvate fermentation to acetoin III: 2, 4
- PWY-5508: 2, 6
- assimilatory sulfate reduction II: 2, 7
- extended VTC2 cycle: 2, 1
- digitoxigenin biosynthesis: 2, 6
- L-arginine degradation XII: 2, 0
- plastoquinol-9 biosynthesis II: 2, 0
- desferrioxamine B biosynthesis: 2, 0
- PWY0-1546, PWY0-1261: 2, 2
- PWY-7398, PWY-6982: 2, 2
- PWY-5437, THREOCAT-PWY, PWY-7013: 2, 5
- diethylphosphate degradation: 2, 11
- bisucaberin biosynthesis: 2, 1
- GDP-6-deoxy-D-altro-heptose biosynthesis: 2, 3
- ergothioneine biosynthesis I (bacteria): 2, 2
- 1,2,4,5-tetrachlorobenzene degradation: 2, 4
- 2-aminoethylphosphonate degradation III: 2, 2
- PWY-6087, PWY-6107: 2, 9
- PWY-7679, PWY-7450: 2, 2
- selinene biosynthesis: 2, 3
- PWY-7761, PYRIDNUCSAL-PWY, PWY-5381, PWY-5653, NADSYN-PWY, PWY-3502, PYRIDNUCSYN-PWY, PWY0-781: 2, 9
- dopamine degradation: 2, 1
- sulfoacetate degradation: 2, 2
- canavanine degradation: 2, 0
- S-methyl-5'-thioadenosine degradation III: 2, 4
- PWY-5087, GLUDEG-II-PWY, PWY-5088: 2, 0
- PWY-7414, PWY-7318, PWY-7317: 2, 4
- superpathway of photosynthetic hydrogen production: 2, 1
- PWY-7301, PWY-7287: 2, 2
- PWY-5283, PWY-5327: 2, 2
- ILEUSYN-PWY, BRANCHED-CHAIN-AA-SYN-PWY, THREOCAT-PWY, PWY-3001, PWY-5101, PWY-5104, PWY-5103: 2, 15
- CENTFERM-PWY, GLUDEG-II-PWY, PWY-6590, PWY-6604: 2, 2
- UDP-alpha-D-galacturonate biosynthesis II (from D-galacturonate): 2, 1
- nicotine degradation III (VPP pathway): 2, 2
- PWY-2761, PWY-2055, PWY-6332: 2, 1
- HOMOCYSDEGR-PWY, PWY-5328, PWY-6292, PWY-701, PWY-7793, PWY-5826, PWY-5437, PWY66-428, ILEUSYN-PWY, BRANCHED-CHAIN-AA-SYN-PWY, THREOCAT-PWY, PWY-3001: 2, 1
- PWY-6082, PWY-6073: 2, 5
- PWY-7216, PWY-7218: 2, 3
- PWY-7724, PWY-7049: 2, 3
- pyocyanin biosynthesis: 2, 2
- PWY-6269, COBALSYN-PWY, PWY-5509, PWY-5507, P381-PWY, PWY-5508: 2, 7
- PWY-I9, PWY-6154, PWY-6153, PWY-6151: 2, 10
- coumarin metabolism (to melilotic acid): 2, 0
- PWY-7347, SUCSYN-PWY, PWY-7238: 2, 4
- LYXMET-PWY, PWY-5257: 2, 2
- PWY-6433, PWY-7618: 2, 4
- PWY-3042, PWY-2055: 2, 0
- PWY-7282, PWY-7204, PLPSAL-PWY, PWY0-845: 2, 6
- ubiquinol-9 biosynthesis (prokaryotic): 2, 1
- PWY4FS-3, PHOSLIPSYN2-PWY, PWY4FS-5: 2, 0
- L-alanine degradation I: 2, 1
- L-isoleucine degradation II: 2, 11
- phytochromobilin biosynthesis: 2, 1
- PWY-6400, PWY-6402: 2, 1
- PWY-6193, PWY-6089: 2, 8
- retinoate biosynthesis I: 2, 5
- L-arginine degradation X (arginine monooxygenase pathway): 2, 0
- PWY-6614, PWY-6612, ALL-CHORISMATE-PWY, FOLSYN-PWY: 2, 6
- PWY-6562, PWY-6565: 2, 4
- curcumin degradation: 2, 1
- PWY-43, POLYAMINSYN3-PWY, ARGDEG-III-PWY: 2, 6
- ethylene glycol biosynthesis (engineered): 2, 1
- heme d1 biosynthesis: 2, 2
- PWY-6387, PEPTIDOGLYCANSYN-PWY, PWY-6385: 2, 4
- gallate biosynthesis: 2, 1
- PWY-7153, PWY-5097, PWY-2942, PWY-2941, DAPLYSINESYN-PWY, PWY-6562, PWY-6559, PWY-6565, HOMOSERSYN-PWY, MET-SAM-PWY, METSYN-PWY, PWY-5347, PWY-3001, THRESYN-PWY, PWY-724, PWY-5345, P4-PWY, PWY0-781, P101-PWY: 2, 13
- PWY-7312, PWY-7317: 2, 2
- gadusol biosynthesis: 2, 1
- terpentecin biosynthesis: 2, 2
- dimethyl sulfide biosynthesis from methionine: 2, 4
- PWY-1121, PWY-321: 2, 1
- 4-chlorobenzoate degradation: 2, 2
- sulfoquinovosyl diacylglycerol biosynthesis: 2, 5
- dTDP-D-ravidosamine and dTDP-4-acetyl-D-ravidosamine biosynthesis: 2, 2
- PWY-5629, PWY-5634: 2, 3
- UDP-beta-L-arabinose biosynthesis II (from beta-L-arabinose): 2, 3
- valencene and 7-epi-alpha-selinene biosynthesis: 2, 4
- PWY-6168, PWY-6167: 2, 3
- phospholipases: 2, 2
- PWY-6638, PWY-6641, PWY-6842, PWY-4061, PWY0-1535, PWY-6196, TRYPDEG-PWY, PWY-5497, PWY-6936, PWY-6395, LCYSDEG-PWY, PWY-3661, SERDEG-PWY: 2, 1
- 2-chloroacrylate degradation II: 2, 1
- PWY-7185, PWY-7176, PWY-7208, PWY-7196, PWY0-162, PRPP-PWY, PWY-7211, PWY-7177: 2, 4
- methylthiopropanonate degradation II (demethylation): 2, 0
- propane degradation I: 2, 2
- PWY-361, PWY-5168: 2, 2
- sophorosyloxydocosanoate deacetylation: 2, 0
- acrylate degradation: 2, 2
- PWY-6871, PWY-5076: 2, 10
- 2-methylisoborneol biosynthesis: 2, 4
- purine nucleobases degradation I (anaerobic): 2, 3
- PWY-6523, PWY-1641, PWY-1882: 2, 12
- rutin degradation: 2, 2
- DARABCATK12-PWY, PWY-5257: 2, 2
- xanthohumol biosynthesis: 2, 0
- (Z)-butanethial-S-oxide biosynthesis: 2, 0
- phosphatidylcholine resynthesis via glycerophosphocholine: 2, 2
- UTP and CTP dephosphorylation I: 2, 7
- PWY-6142, PWY-6146, P341-PWY: 2, 2
- HOMOSERSYN-PWY, MET-SAM-PWY, METSYN-PWY, PWY-5347, PWY-3001, THRESYN-PWY, PWY-724, PWY-5345, P4-PWY, PWY0-781: 2, 2
- PWY-7176, PWY-7208, PWY-7196, PWY0-162, PRPP-PWY, PWY-7211: 2, 9
- PWY-7210, PWY-7197, PWY-7200, PWY-7198, PWY-7184, PWY-7211, PWY-6545, PWY-7187, PWY0-166: 2, 11
- 2-chloroacrylate degradation I: 2, 2
- dicranin biosynthesis: 2, 1
- PWY-6728, PWY-5741, PWY-5744, PWY-7024: 2, 6
- 10,13-epoxy-11-methyl-octadecadienoate biosynthesis: 2, 2
- kaempferol diglycoside biosynthesis (pollen-specific): 2, 1
- PWY-6883, PWY-6886, PWY-6583, PWY-7003, PWY-6594, PWY-6604: 2, 2
- ferrichrome A biosynthesis: 2, 2
- PWY66-3, PWY66-341, PWY66-5: 2, 2
- flavin biosynthesis I (bacteria and plants): 2, 3
- PWY-5959, PWY-5961: 2, 2
- PWY-5917, PWY-7578: 2, 2
- UDP-N,N'-diacetylbacillosamine biosynthesis: 2, 4
- PWY-4781, PWY-4702: 2, 0
- CALVIN-PWY, PHOTOALL-PWY, PWY-6886, PWY-7218, PWY-7124: 2, 3
- benzene degradation: 2, 5
- maysin biosynthesis: 2, 1
- okenone biosynthesis: 2, 2
- tetracycline resistance: 2, 1
- siroheme amide biosynthesis: 2, 1
- caffeine biosynthesis II (via paraxanthine): 2, 3
- PWY-5280, PWY-5327: 2, 2
- FESULFOX-PWY, PWY-5294: 2, 1
- cyanide detoxification II: 2, 2
- PWY-5060, PWY-6787: 2, 3
- PWY-7333, PWY-7332: 2, 1
- TCA, TCA-GLYOX-BYPASS, GLYCOLYSIS-TCA-GLYOX-BYPASS, PWY-7254: 2, 1
- PWY-6379, PWY-6378: 2, 4
- PWY-7516, PWY-5517, PWY-5257: 2, 4
- PWY-5782, PWY-5521: 2, 3
- PWY-5892, PWY-5898: 2, 1
- santalene biosynthesis I: 2, 1
- PWY-3101, PWY-6266: 2, 3
- PWY-5162, PWY-5430, PWY-5178, PWY-5273, PWY0-1277, PWY-2504, PWY-6954, PWY-6505, PWY-5415, PWY-5420, PWY-5655, PWY-5266, PWY-5182, PWY-5180, PWY-5179, PWY-6956, PWY-6957, PWY-5183: 2, 11
- plaunotol biosynthesis: 2, 0
- 3-chlorocatechol degradation I (ortho): 2, 7
- base-degraded thiamine salvage: 2, 3
- PWY-5891, PWY-5897: 2, 1
- 2-nitrobenzoate degradation II: 2, 0
- cyanide detoxification I: 2, 3
- PWY-7394, PWY-5691, P165-PWY, URSIN-PWY: 2, 3
- PWY-7462, PWY-7465: 2, 3
- L-arginine biosynthesis III (via N-acetyl-L-citrulline): 2, 2
- proline to cytochrome bo oxidase electron transfer: 2, 1
- PWY-7205, PWY-7196: 2, 10
- PWY-7247, GLUCUROCAT-PWY, PWY-6516, GALACT-GLUCUROCAT-PWY: 2, 3
- xyloglucan biosynthesis: 2, 2
- PWY-7234, PWY-6123, DENOVOPURINE2-PWY, PRPP-PWY: 2, 2
- PWY-6386, PWY-6471, PWY-5265, PWY-6470: 2, 3
- PWY-7315, ECASYN-PWY, PWY-7317: 2, 2
- aurachin RE biosynthesis: 2, 1
- pyrimidine deoxyribonucleotides dephosphorylation: 2, 4
- linuron degradation: 2, 4
- PWY0-1317, FUC-RHAMCAT-PWY, PWY-5459, METHGLYUT-PWY: 2, 1
- bombykol biosynthesis: 2, 2
- PWY-6728, PWY-5690, PWY-5464, TCA, PWY66-398, PWY-5913, PWY-7254, PWY-6969, P105-PWY, PWY-5392, P23-PWY, PWY-7124, GLYOXYLATE-BYPASS, PWY-561, TCA-GLYOX-BYPASS, GLYCOLYSIS-TCA-GLYOX-BYPASS, PWY-6549, FERMENTATION-PWY, REDCITCYC: 2, 8
- PWY-6638, PWY-6641: 2, 2
- alpha-linolenate biosynthesis I (plants and red algae): 2, 3
- D-glucosaminate degradation: 2, 1
- PWY66-398, PWY-3781, PWY-7279, PWY-4302, PWY0-1353, PWY0-1329: 2, 23
- PWY-7155, PWY-2541: 2, 3
- 3-(4-sulfophenyl)butanoate degradation: 2, 2
- PWY-5476, PWY-5478: 2, 0
- protein O-[N-acetyl]-glucosylation: 2, 2
- (+)-camphor biosynthesis: 2, 0
- PWY-3341, PROSYN-PWY, PWY-6344, ARGORNPROST-PWY, ARG-PRO-PWY, PWY-4981: 2, 4
- 2-keto-L-gulonate biosynthesis: 2, 1
- curcumene biosynthesis: 2, 2
- anthocyanin biosynthesis (delphinidin 3-O-glucoside): 2, 5
- magnoflorine biosynthesis: 2, 2
- chlorophyll a degradation II: 2, 2
- PWY1G-0, PWY-6664, PWY-6580, PWY-6372, PWY-2301, PWY-4661: 2, 4
- PWY-43, POLYAMINSYN3-PWY, PWY-6834, PWY-40, POLYAMSYN-PWY, ARG+POLYAMINE-SYN, PWY-6305, PWY0-1299, ARGDEG-III-PWY, PWY0-823, ARGDEG-PWY, ORNARGDEG-PWY: 2, 11
- phenylethyl acetate biosynthesis: 2, 1
- PWY-3602, PWY-3621, PWY-7472, PWY-7471: 2, 0
- GLYCOLATEMET-PWY, GLYCOL-GLYOXDEG-PWY: 2, 3
- PWY-6164, ARO-PWY, PWY-6629, PWY-6630, PWY-6628, COMPLETE-ARO-PWY, ALL-CHORISMATE-PWY: 2, 7
- zeaxanthin-beta-D-diglucoside biosynthesis: 2, 1
- PWY-5029, HISTDEG-PWY: 2, 0
- PWY-5686, PWY0-162, PRPP-PWY, PWY-7211: 2, 1
- taxiphyllin biosynthesis: 2, 0
- cis-calamenene related sesquiterpenoids biosynthesis: 2, 1
- 2-isopropylphenol degradation: 2, 3
- PWY-5399, PWY-5405, PWY-6481: 2, 1
- anthocyanin biosynthesis (pelargonidin 3-O-glucoside): 2, 4
- PWY-7184, PWY-7211, PWY-6545, PWY0-166: 2, 14
- dhurrin biosynthesis: 2, 2
- PWY-6950, PWY-4161: 2, 2
- L-proline biosynthesis IV: 2, 0
- fosfomycin biosynthesis: 2, 2
- benzoate biosynthesis II (CoA-independent, non-beta-oxidative): 2, 0
- salicin biosynthesis: 2, 0
- peptidoglycan biosynthesis II (staphylococci): 2, 6
- superpathway of sulfide oxidation (Acidithiobacillus ferrooxidans): 2, 0
- PWY-5311, PWY-5327: 2, 0
- arachidonate biosynthesis I (6-desaturase, lower eukaryotes): 2, 1
- thalianol and derivatives biosynthesis: 2, 2
- PWY-6000, PWY-7592: 2, 5
- volatile esters biosynthesis (during fruit ripening): 2, 3
- creatinine degradation I: 2, 4
- notoamide C and D biosynthesis: 2, 1
- PWY-6854, DETOX1-PWY, DETOX1-PWY-1: 2, 11
- desferrioxamine E biosynthesis: 2, 1
- PWY-7269, PWY-7245: 2, 10
- PWY-6922, PWY-3341, CITRULBIO-PWY, PWY-5004, PROSYN-PWY, ARGININE-SYN4-PWY: 2, 5
- stachyose degradation: 2, 4
- PWY-5751, 2PHENDEG-PWY, PWY-6071: 2, 2
- L-rhamnose degradation II: 2, 4
- SALVADEHYPOX-PWY, PWY-6353: 2, 7
- PWY-3385, PWY-4762: 2, 1
- PWY-7077, PWY-7395: 2, 4
- PWY-5895, PWY-5899: 2, 1
- PWY-6661, PWY-6660, PWY-6662: 2, 1
- L-sorbose degradation: 2, 1
- L-phenylalanine degradation I (aerobic): 2, 3
- 2,3-dihydroxybenzoate degradation: 2, 3
- mannosylfructose biosynthesis: 2, 2
- aldoxime degradation: 2, 3
- alpha-cyclopiazonate detoxification: 2, 1
- PWY-361, PWY-6027: 2, 4
- vestitol and sativan biosynthesis: 2, 2
- PWY-5408, PWY-5433: 2, 2
- phenylmercury acetate degradation: 2, 2
- fructose 2,6-bisphosphate biosynthesis: 2, 5
- PWY-5690, PWY-5464, PWY66-398, PWY-6549: 2, 7
- nitrilotriacetate degradation: 2, 2
- L-lysine degradation X: 2, 0
- GLYCOLYSIS, GLYCOLYSIS-TCA-GLYOX-BYPASS, GLYCOLYSIS-E-D, P122-PWY, ANAGLYCOLYSIS-PWY, ANAEROFRUCAT-PWY, PWY-1622, PWY-5484, HEXITOLDEGSUPER-PWY, P441-PWY, P461-PWY, PWY-7345, PWY66-399: 2, 6
- PWY-5316, PWY-7342, PYRIDNUCSYN-PWY, PWY0-781: 2, 4
- biphenyl degradation: 2, 20
- PWY-6461, PWY-6471: 2, 2
- 3-hydroxy-4-methyl-anthranilate biosynthesis II: 2, 2
- PWY-3721, PWY-7494: 2, 2
- methylsalicylate degradation: 2, 1
- P541-PWY, PWY-6004: 2, 5
- PWY-7396, PWY-7111, PWY-5057: 2, 11
- PWY-5839, PWY-5840: 2, 2
- PWY-7775, PWY-7774: 2, 12
- 3-methylarginine biosynthesis: 2, 3
- perillyl aldehyde biosynthesis: 2, 1
- spermidine biosynthesis III: 2, 4
- thiosulfate disproportionation IV (rhodanese): 2, 4
- PWY-6281, PWY0-901: 2, 4
- chlorobenzene degradation: 2, 6
- thiamine formation from pyrithiamine and oxythiamine (yeast): 2, 1
- 1,2,4-trichlorobenzene degradation: 2, 10
- leucopelargonidin and leucocyanidin biosynthesis: 2, 8
- superpathway of dTDP-glucose-derived O-antigen building blocks biosynthesis: 2, 3
- enterobacterial common antigen biosynthesis: 2, 2
- PWY-6429: 2, 1
- PWY-6052, PWY-6049: 2, 1
- mycocyclosin biosynthesis: 2, 2
- Entner-Doudoroff pathway II (non-phosphorylative): 2, 3
- thiamine triphosphate metabolism: 2, 0
- PWY-7814, PWY-7688, PWY-7657, PWY-6808, PWY-6973, PWY-6974, PWY-7104, PWY-7440, PWY-7315, ECASYN-PWY, DTDPRHAMSYN-PWY, OANTIGEN-PWY, PWY-6404, PWY-6942, PWY-6976, PWY-6977, PWY-7110, PWY-7438, PWY-7413, PWY-7414, PWY-7318, PWY-7316, PWY-7312, PWY-7301, PWY-7287, PWY-3221, PWY-6953, PWY-7317: 2, 34
- PWY-6891, PWY-6895: 2, 2
- PWY-7817, PWY-7039: 2, 4
- wybutosine biosynthesis: 2, 1
- peptidoglycan cross-bridge biosynthesis IV (Weissella viridescens): 2, 2
- N-end rule pathway II (prokaryotic): 2, 1
- malonate degradation II (biotin-dependent): 2, 3
- glutaminyl-tRNAgln biosynthesis via transamidation: 2, 13
- PWY-6677, PWY-5296: 2, 6
- methylwyosine biosynthesis: 2, 3
- peptidoglycan cross-bridge biosynthesis III (Enterococcus faecalis): 2, 2
- L-selenocysteine biosynthesis II (archaea and eukaryotes): 2, 4
- mRNA capping II: 2, 1
- CDP-diacylglycerol biosynthesis III: 2, 2
- N-end rule pathway I (prokaryotic): 2, 1
- hydrogen production V: 2, 7
- CO2FORM-PWY, PWY-6830: 2, 3
- PWY-5248, PWY-6830: 2, 2
- PWY-6282, PWY-6285, PWY-6284, PWY-5366: 2, 2
- apicidin F biosynthesis: 2, 1
- PWY-5915, PWY-7579: 2, 4
- PWY-5250, PWY-6830: 2, 2
- triclosan resistance: 2, 2
- malonate degradation I (biotin-independent): 2, 3
- VALDEG-PWY, PWY-5046: 2, 8
- octanoyl-[acyl-carrier protein] biosynthesis (mitochondria, yeast): 2, 0
- methanogenesis from tetramethylammonium: 2, 2
- alkane biosynthesis I: 2, 2
- PWY-7222, PWY-6125, DENOVOPURINE2-PWY, PRPP-PWY: 2, 5
- thioredoxin pathway: 2, 3
- glycogen biosynthesis II (from UDP-D-Glucose): 2, 2
- PWY-4621, PWY-4202: 2, 4
- superpathway of pyrimidine deoxyribonucleotides de novo biosynthesis (E. coli): 2, 4
- PWY-5247, PWY-6830: 2, 2
- PWY-5971, PWY-5156, PWY-6113, PWY-6285, PWY-7388, PWY-5994: 2, 10
- CODH-PWY, PWY-6146: 2, 1
- glutathione-glutaredoxin redox reactions: 2, 0
- PWY-7220, PWY-6126, DENOVOPURINE2-PWY, PRPP-PWY: 2, 5
- PWY-5360, PWY-5306, DISSULFRED-PWY: 2, 9
- superpathway of (Kdo)2-lipid A biosynthesis: 2, 2
- sucrose degradation I (sucrose phosphotransferase): 2, 6
- PWY66-398, PWY-5690, PWY-5464, TCA, TCA-GLYOX-BYPASS, GLYCOLYSIS-TCA-GLYOX-BYPASS, PWY-7254, PWY-5084: 2, 7
- PWY-5147, PWY-5156: 2, 2
- citrate degradation: 2, 6
- PWY-6892, THISYN-PWY, PWY-6891, PWY-6895: 2, 4
- PWY-5989, PWY-6113, PWY-5156, PWY3O-355: 2, 8
- KDO-LIPASYN-PWY, LPSSYN-PWY, KDO-NAGLIPASYN-PWY: 2, 2
- PWY-7821, PWY-7185: 2, 7
- leucodelphinidin biosynthesis: 2, 0
- CITRULBIO-PWY, PWY-7400, ARGSYNBSUB-PWY, ARGSYN-PWY, ARG+POLYAMINE-SYN, PWY-4984, PWY-5004, PWY-4981, CITRULLINE-DEG-PWY, ARGDEGRAD-PWY, ARGORNPROST-PWY: 2, 8
- chondroitin sulfate degradation I (bacterial): 2, 1
- retinol biosynthesis: 2, 6
- L-lysine biosynthesis III: 2, 2
- PWY-7334, PWY-7332: 2, 2
- PWY-6728, PWY-5690, PWY-5464, TCA, GLUCONEO-PWY, PWY66-398, PWY-1622, PWY-7115, PWY-7383, PWY-7389, PWY-5913, PWY-6969, P105-PWY, PWY-5392, P42-PWY, PWY-6146, P23-PWY, PWY66-399, GLYOXYLATE-BYPASS, PWY-561, TCA-GLYOX-BYPASS, GLYCOLYSIS-TCA-GLYOX-BYPASS, FERMENTATION-PWY, P108-PWY, PWY-5088, MALATE-ASPARTATE-SHUTTLE-PWY: 2, 14
- PWY-6220, PWY-6234: 2, 0
- PWY-7204, PLPSAL-PWY, PWY0-845: 2, 7
- dTDP-beta-L-digitoxose biosynthesis: 2, 2
- PWY-7796, RUMP-PWY, PWY-1861: 2, 6
- NADPHOS-DEPHOS-PWY, NAD-BIOSYNTHESIS-II, PWY-5083: 2, 1
- PWY-5890, PWY-5896: 2, 1
- methyl indole-3-acetate interconversion: 2, 3
- PWY-6138, PWY-6139, PWY-6145: 2, 6
- UDPNAGSYN-PWY, OANTIGEN-PWY, PWY-6404, PWY-7332, PWY0-1261, PWY-6749: 2, 2
- PWY-6728, PWY-5690, PWY-5464, TCA, PWY66-398, PWY-5913, PWY-7254, PWY-6969, P105-PWY, PWY-5392, P23-PWY, PWY-7124, GLYOXYLATE-BYPASS, PWY-561, TCA-GLYOX-BYPASS, GLYCOLYSIS-TCA-GLYOX-BYPASS, PWY-6549, FERMENTATION-PWY, REDCITCYC, PWY-5750: 2, 11
- TCA cycle III (animals): 2, 2
- bisbenzylisoquinoline alkaloid biosynthesis: 2, 1
- ethanol degradation IV: 2, 1
- PWY-7782, PWY-5884: 2, 4
- ASPASN-PWY, ASPARAGINE-DEG1-PWY-1, ASPSYNII-PWY, ASPARAGINE-DEG1-PWY: 2, 7
- phosphatidylcholine biosynthesis VII: 2, 0
- PWY-2421, PWY-6079, PWY-2504, PWY-6954, PWY-5648: 2, 7
- PWY-6370, PWY-2261: 2, 4
- PWY-5668, PHOSLIPSYN-PWY: 2, 2
- (4S)-carvone biosynthesis: 2, 4
- GLUCONEO-PWY, GLYCOLYSIS, GLYCOLYSIS-TCA-GLYOX-BYPASS, GLYCOLYSIS-E-D, SUCSYN-PWY, PWY-5484, HEXITOLDEGSUPER-PWY, P441-PWY, P461-PWY, PWY-7345, PWY66-399, CALVIN-PWY, PHOTOALL-PWY, PWY-6886, PWY-7218, PWY-7124, P185-PWY: 2, 11
- PWY-5738, PWY-7323: 2, 1
- PWY-7336, PWY-7332: 1, 1
- 4-chlorocatechol degradation: 1, 0
- PWY-6661, PWY-6662: 1, 0
- (1,4)-beta-D-xylan degradation: 1, 0
- PWY-7391, PWY-6270: 1, 1
- PWY-7552, PWY-7554: 1, 5
- PWY-7269, PWY-7268, PWY-7245, PWY-5083: 1, 5
- iron reduction and absorption: 1, 3
- PWY-5390, PWY-6266: 1, 0
- PWY-6440, PWY-2: 1, 0
- PWY-5828, PWY-5773: 1, 3
- PWY-361, PWY-6673, PWY-6039: 1, 4
- PYRIDNUCSAL-PWY, PWY-3502, PWY-5381, P345-PWY: 1, 3
- PWY-1962, PWY-5797, PWY-6219, PWY-1782, PWY-5811, PWY-2021, PWY-5784, PWY-1981: 1, 6
- PWY-7766, CHLOROPHYLL-SYN, PWY-7159, PWY-5531, PWY-5529, HEMESYN2-PWY, PWY0-1415, HEME-BIOSYNTHESIS-II, PWY-5920, PWY-5918: 1, 6
- PWY-7524, PWY-922, PWY-5910, PWY66-5, ERGOSTEROL-SYN-PWY, PWY-6146, PWY-7571, PWY-7391, PWY66-367, PWY-6174: 1, 6
- sciadonate biosynthesis: 1, 2
- PWY-581, PWY-5025, PWY-3161: 1, 4
- PWY-6766, PWY-6763, TOLUENE-DEG-CATECHOL-PWY, PWY-5178, PWY-5183: 1, 1
- esterified suberin biosynthesis: 1, 2
- PWY-7719, PWY-7331, PWY-7330, PWY-7332, PWY-6143: 1, 4
- 3-HYDROXYPHENYLACETATE-DEGRADATION-PWY, PWY-7431: 1, 1
- PWY-7356, PWY-6908, THISYNARA-PWY, PWY-6907: 1, 2
- PWY-6944, PWY-6928, PWY-6947, PWY-6937, PWY-7013: 1, 4
- D-threitol degradation: 1, 1
- lathyrine biosynthesis: 1, 0
- PWY-6449, PWY-6437: 1, 0
- mitochondrial L-carnitine shuttle: 1, 2
- PWY-6361, PWY-6554, PWY-6555: 1, 3
- P124-PWY, P122-PWY, CALVIN-PWY, PHOTOALL-PWY, PWY-6886, PWY-7218, PWY-7124, PWY-5723, NONOXIPENT-PWY, PENTOSE-P-PWY, PWY-6901, P185-PWY, PWY-1861, P21-PWY: 1, 4
- PWY-6142, PWY-1622, PWY-7117, PWY-7115, PWY-241, PWY-5913, P23-PWY, PWY-7124, PWY-6146, PWYQT-4429, PWY-6549, FERMENTATION-PWY: 1, 5
- vancomycin resistance I: 1, 3
- aloesone biosynthesis I: 1, 1
- PWY-6084, PCPDEG-PWY, PWY-6178, 14DICHLORBENZDEG-PWY: 1, 8
- PWY-7401, PWY-7779, PWY-7778, PWY-7524, PWY-922, PWY-5910, PWY66-5, ERGOSTEROL-SYN-PWY, PWY-6146, P162-PWY, PWY-5741, PWY-5789, PWY-5177, PWY-5184, TRYPTOPHAN-DEGRADATION-1, PWY-7402, PWY-7391, PWY-7216, PWY-7218, PWY-6883, PWY-6886, PWY-6876, PWY-6863, PWY1-3, PWY-5676, PWY-6588, CENTFERM-PWY, GLUDEG-II-PWY, PWY-6590, PWY-6583, PWY-7003, PWY-6594, PWY-6604, PWY66-368, PWY66-367, PWY-6174, P163-PWY, PWY-5327, ACETOACETATE-DEG-PWY: 1, 14
- BSUBPOLYAMSYN-PWY, PWY-7527, PWY-7528, POLYAMINSYN3-PWY, POLYAMSYN-PWY, ARG+POLYAMINE-SYN: 1, 4
- PWY-7448, PWY-5475, PWY-5478: 1, 1
- PWY-5826, PWY-5437, PWY66-428, ILEUSYN-PWY, BRANCHED-CHAIN-AA-SYN-PWY, THREOCAT-PWY, PWY-3001: 1, 4
- baruol biosynthesis: 1, 1
- PWY-7282, PWY-7204, PYRIDOXSYN-PWY, PLPSAL-PWY, PWY0-845: 1, 4
- PWY-5834, PWY-5823: 1, 1
- resveratrol degradation: 1, 1
- PWY-622, GLYCOGENSYNTH-PWY: 1, 7
- TYRSYN, PWY-6630, COMPLETE-ARO-PWY, ALL-CHORISMATE-PWY, PWY-7303, PWY-7287: 1, 2
- sucrose degradation IV (sucrose phosphorylase): 1, 2
- ethanedisulfonate degradation: 1, 0
- PWY-7401, P162-PWY, PWY-5177, PWY-5184, TRYPTOPHAN-DEGRADATION-1, PWY-7402: 1, 5
- icosapentaenoate biosynthesis III (8-desaturase, mammals): 1, 1
- PWY-5321, PWY-6266, PWY-7129: 1, 3
- L-phenylalanine biosynthesis III (cytosolic, plants): 1, 3
- diphyllin biosynthesis: 1, 1
- mannitol cycle: 1, 2
- PWY-7356, PWY-6908, THISYNARA-PWY, PWY-6907, PWY-6898: 1, 5
- pectin degradation I: 1, 1
- PWY-5698, PWY-5692, PWY-5705, PWY0-41, URDEGR-PWY: 1, 2
- PWY-6142, PWY-6146, PWY-7003, GLUCONEO-PWY, GLYCOLYSIS, GLYCOLYSIS-TCA-GLYOX-BYPASS, GLYCOLYSIS-E-D, P124-PWY, P341-PWY, PWY-5484, HEXITOLDEGSUPER-PWY, P441-PWY, P461-PWY, PWY-7345, PWY-6901, PWY-2221, PWY-7218, PWY-7124, PWY-6886, PWY-5723, PWY-1042, PWY-5464: 1, 8
- PWY-6890, THISYN-PWY, THISYNARA-PWY, PWY-6895: 1, 4
- PWY-7818, PWY-7782, PWY4FS-2, PWY3O-450, PHOSLIPSYN2-PWY, PWY4FS-5, PWY-3561, PWY-4762: 1, 4
- L-threonine degradation V: 1, 4
- nopaline degradation: 1, 2
- PWY-7432, PWY-1581, PWY-5864, PWY-1422, TYRFUMCAT-PWY: 1, 3
- PWY-5493, FERMENTATION-PWY, PWY-5485, PWY-5480, PWY4LZ-257, P461-PWY, P441-PWY: 1, 5
- methylglyoxal degradation VII: 1, 9
- PWY0-1507, BIOTIN-BIOSYNTHESIS-PWY: 1, 2
- ponciretin biosynthesis: 1, 0
- TRPIAACAT-PWY, PWY-5081: 1, 6
- PWY-6754, PWY-7270, PWY-7528, PWY0-1391: 1, 6
- D-carnitine degradation I: 1, 0
- PWY-7523, PWY-5742, ARGDEG-IV-PWY, ARGDEG-V-PWY: 1, 4
- CALVIN-PWY, PHOTOALL-PWY, PWY-6886, PWY-7218, PWY-7124, PWY-5723, NONOXIPENT-PWY, PENTOSE-P-PWY, PWY-6901, P185-PWY, PWY-1861, P21-PWY: 1, 4
- sulfur reduction I: 1, 3
- PWY-6275, PWY-5425, PWY-5424: 1, 10
- PWY-7657, PWY-6808, PWY-6973, PWY-6974, PWY-7438: 1, 3
- PWY66-301, PWY-5394, PWY-5405, PWY-5049, PWY-5071: 1, 1
- PWY-7251, PWY-5377, PWY-6109: 1, 5
- tuberonate glucoside biosynthesis: 1, 2
- cyclohexane-1-carboxylate degradation (anaerobic): 1, 1
- PROTOCATECHUATE-ORTHO-CLEAVAGE-PWY, PWY-5181, PWY-5183, CATECHOL-ORTHO-CLEAVAGE-PWY, PWY-2504, PWY-5431, PWY-6182, PWY-5417, PWY-6957: 1, 1
- homoglutathione biosynthesis: 1, 1
- L-malate degradation I: 1, 1
- PWY-6787, PWY-5152: 1, 2
- PWY-801, PWY-6293, PWY-821, HOMOCYSDEGR-PWY, PWY-5328, PWY-6292: 1, 3
- PWY-7183, PWY-7194, PWY-7196, PWY-7208: 1, 3
- N-glucosylnicotinate metabolism: 1, 0
- PWY-7476, PWY-7468: 1, 2
- [2Fe-2S] iron-sulfur cluster biosynthesis: 1, 4
- methylaspartate cycle: 1, 1
- PWY-5353, PWY-6603: 1, 5
- rotenoid biosynthesis II: 1, 0
- indole-3-acetate inactivation I: 1, 0
- sulfur volatiles biosynthesis: 1, 2
- GLYCEROLMETAB-PWY, PWY-6131, PWY-7003, GOLPDLCAT-PWY: 1, 2
- adenine and adenosine salvage V: 1, 1
- benzenesulfonate degradation: 1, 0
- PWY-1121, PWY-6343: 1, 3
- PWY-7492, PWY-7736, PWY-7721, PWY-7720, PWY-6659, PWY-7517, PWY-5120, PWY-5863, PWY-7392, PWY-5121, PWY-5910, PWY-6146, PWY-6691: 1, 19
- PWY-3462, PWY-3481: 1, 1
- phaselate biosynthesis: 1, 1
- PWY66-366, PWY-5523, PWY-5507, P381-PWY, PWY-6168, RIBOSYN2-PWY: 1, 5
- PWY-7675, KDOSYN-PWY, LPSSYN-PWY, KDO-NAGLIPASYN-PWY, PWY-6467: 1, 3
- benzoate biosynthesis III (CoA-dependent, non-beta-oxidative): 1, 0
- guanylyl molybdenum cofactor biosynthesis: 1, 1
- fatty acid alpha-oxidation I (plants): 1, 1
- GLUCONEO-PWY, GLYCOLYSIS, GLYCOLYSIS-TCA-GLYOX-BYPASS, GLYCOLYSIS-E-D, PWY-5484, HEXITOLDEGSUPER-PWY, P441-PWY, P461-PWY, PWY-7345, P23-PWY: 1, 1
- PWY-6309, TRPCAT-PWY, PWY-6505, PWY-6954, PWY-2504: 1, 3
- PWY-6941, PWY-6534, PWY-6318, 2PHENDEG-PWY, PWY-6071, ANAPHENOXI-PWY, BENZCOA-PWY: 1, 13
- CALVIN-PWY, PHOTOALL-PWY, PWY-6886, PWY-7218, PWY-7124, PWY0-1517: 1, 3
- PWY-5269, PWY-7509: 1, 2
- Kdo transfer to lipid IVA II: 1, 1
- PWY-7268, PWY-7245, PWY-5768: 1, 4
- PWY-6368, PWY-6580: 1, 5
- PWY-5129, PWY-7119: 1, 3
- PWY-7622, PWY-7328, PWY-6397, PWY-6404, OANTIGEN-PWY: 1, 3
- PWY-7594, PWY-7596: 1, 2
- L-tryptophan degradation II (via pyruvate): 1, 3
- PWY-5497, PWY-3661, SERDEG-PWY: 1, 7
- PWY-6984, PWY0-522: 1, 6
- PWY-2541, PWY-6075, ERGOSTEROL-SYN-PWY: 1, 3
- PWY-5744, PWY-7024, PWY-5749: 1, 1
- caffeine biosynthesis I: 1, 3
- PWY-7784, PWY-6142, PWY-6146, METHANOGENESIS-PWY, PWY-6830, PWY-1723, PWY-1882: 1, 3
- PWY-7807, PWY-7805, P121-PWY, PWY66-409, PWY-6610, PWY-6605: 1, 4
- 4-coumarate degradation (anaerobic): 1, 1
- resorcinol degradation: 1, 1
- PWY-6328, PWY0-461, PWY-5327, PWY-6381, PWY-6375, PWY-6376, PWY-5468, PWY0-1303, POLYAMSYN-PWY, ARG+POLYAMINE-SYN: 1, 6
- P224-PWY, DISSULFRED-PWY, PWY-6683, SULFMETII-PWY, PWY-5340, SO4ASSIM-PWY, PWY-5345, SULFATE-CYS-PWY, PWY-821, PWY-5278, PWY-5308, PWY-6676, PWY-5306: 1, 16
- PWY-7325, PWY-5060, PWY-2083, PWY-3097: 1, 2
- PWY-6050, PWY-6072: 1, 0
- PWY-5741, PWY-1622: 1, 2
- epoxypseudoisoeugenol-2-methylbutanoate biosynthesis: 1, 0
- PWY-6361, PWY-6555: 1, 3
- 2-hydroxybiphenyl degradation: 1, 1
- PWY-7193, PWY0-1295, PWY-7209, PWY-6556, PWY-7196: 1, 5
- TOLUENE-DEG-DIOL-PWY, PWY-6954, PWY-5179, PWY-5641, TOLUENE-DEG-3-OH-PWY, PWY-5182, TOLUENE-DEG-2-OH-PWY, PWY-5180, PWY-5183: 1, 1
- PWY-7356, PWY-7357, PWY-6897: 1, 3
- PWY-5698, PWY-5692, PWY-5705, PWY0-41, PWY-5697, PWY-5694, ALLANTOINDEG-PWY, URDEGR-PWY, P165-PWY: 1, 4
- polymyxin A biosynthesis: 1, 3
- PWY-3101, PWY-6787, PWY-5390, PWY-6266: 1, 5
- PWY-6064, PWY-6266, PWY-7161: 1, 2
- DETOX1-PWY-1, PWY-6854: 1, 0
- PWY-6728, PWY-5087, GLUDEG-II-PWY, PWY-5088: 1, 1
- PWY-6933, PWY-6395: 1, 2
- PWY0-1582, PWY0-1581: 1, 3
- cytidylyl molybdenum cofactor biosynthesis: 1, 1
- PWY-5654, PWY-5655, PWY-6505, PWY-6210, PWY-5647, PWY-7480, PWY-7006, PWY-5419, PWY-5420, PWY-5183, PWY-5178, PWY-5430, PWY-6336, PWY-6954, PWY-6214, 2ASDEG-PWY: 1, 5
- PWY-922, PWY-5910, PWY66-5, ERGOSTEROL-SYN-PWY, PWY-6146, PWY-7391, PWY-6174: 1, 5
- PWY-5630, PWY-5634: 1, 1
- benzoylanthranilate biosynthesis: 1, 3
- PWY-5497, P164-PWY, PWY-6608, PWY-6353, PWY-6606, PWY-6595, PWY-5044, P165-PWY: 1, 3
- METHANOGENESIS-PWY, PWY-6830: 1, 8
- aromatic polyketides biosynthesis: 1, 3
- PWY-5459, METHGLYUT-PWY, PWY-5458: 1, 1
- PWY-7431, PWY-6802: 1, 2
- homogalacturonan degradation: 1, 2
- PWY-6894, THISYN-PWY: 1, 1
- PWY-581, TRPIAACAT-PWY, PWY-5081, TRPKYNCAT-PWY: 1, 2
- spermine and spermidine degradation III: 1, 1
- 2-nitrobenzoate degradation I: 1, 1
- PWY-6643, PWY-6637, PWY-6641, P261-PWY: 1, 5
- PWY-63, PWY-5114: 1, 2
- vanillin biosynthesis I: 1, 1
- PWY-6415, PWY-6491, PWY-6516: 1, 2
- proanthocyanidins biosynthesis from flavanols: 1, 2
- (-)-microperfuranone biosynthesis: 1, 1